MGYG000311580.gff (ParkinsonLab/ChickenGIT_modeling): Exchange and demand reactions
Organism: an organism or community that the file does not name
115 reactions.

Boundary reactions, extracellular space, both ways: H2O; Phosphate; D-Glucose; Mn2+; Zn2+; Co2+; Ni2+; Thiamin; fe3; H+; PAN; NH3; Ca2+; Cu2+; Fe2+; K+; Na+; Mg; H2S; Cl-; Sulfate; L-Tryptophan; L-Serine; Chorismate; L-Methionine; L-Phenylalanine; L-Proline; L-Tyrosine; Riboflavin.

Boundary reactions, extracellular space, leaves the system: Taurocholate; Taurine; Cholate; Glycochenodeoxycholate; Glycine; Chenodiol; Taurochenodeoxycholate; Glycocholate; Heme; Choline; Galactose; Putrescine; Xylose; Maltose; L-Arabinose; Spermidine; Guanosine; BIOT; Inosine; Adenosine; Cd2+; GLUM; L-Inositol; LACT; Amylotriose; Molybdate; Puromycin; Xanthosine; L-Fucose; Deoxyguanosine; Hg2+; Maltotetraose; Succinate; Pb; D-Arabinose; Maltoheptaose; TRHL; Maltodextrin; D-Mannose; D-Mannitol; Stachyose; beta-Lactose; Lacto-N-biose; Folate; (5beta,7alpha,12alpha)-7,12-dihydroxy-3-oxocholan-24-oate; (3beta,5beta,7alpha,12alpha)-3,7,12-trihydroxycholan-24-oate; Cellulose-e0; Xylan-b-1-4-e0; CO2; O2; 5-Methylthio-D-ribose; Acetate; Propionate; Urea; (R)-1,2-Propanediol; 1,2-Propanediol; Acetaldehyde; HCN; DMSO; Methyl sulfide; Ethanol; Formaldehyde; D-Glyceraldehyde; H2O2; H2; indol; Nitrous oxide; NO; Propanal; (CH3)3NO; MTTL; Methane; CO; Methanol; N2; hn; n-Butanol; Acetone; 1,3-Propanediol; Pyruvate; L-Alanine; L-Asparagine; L-Aspartate; L-Cysteine.

Boundary reactions, cytosol, leaves the system: p-Cresol; Biomass.